Transport in Acidaminococcus fermentans DSM 20731 (part 2 of 13)
Subsystem of Acidaminococcus fermentans DSM 20731 (complicatedZ/CGP), a genome-scale metabolic model of Acidaminococcus fermentans DSM 20731. It holds 2638 reactions and 233 genes.
The model file names no subsystems; reactions are grouped by the subsystem or pathway that their identifiers have in BiGG, VMH, KEGG or MetaCyc, so a group may be only a fragment of its pathway.

- cytosine [cytosol] + H+ [cytosol] -> cytosine [extracellular space] + H+ [extracellular space]. cytosine transport inout via proton symporter, encoded by g.215864.CDS.197 or g.215864.CDS.1170. MetaNetX MNXR1308.
- cytosine [extracellular space] + H+ [extracellular space] -> cytosine [cytosol] + H+ [cytosol]. cytosine transport inout via proton symporter, encoded by g.215864.CDS.197 or g.215864.CDS.1170. MetaNetX MNXR1308.
- cytosine [cytosol] + H+ [cytosol] -> cytosine [periplasm] + H+ [periplasm]. cytosine transport inout via proton symporter, periplasmatic, no gene assigned.
- cytosine [periplasm] + H+ [periplasm] -> cytosine [cytosol] + H+ [cytosol]. cytosine transport inout via proton symporter, periplasmatic, no gene assigned.
- cytosine [periplasm] -> cytosine [extracellular space]. cytosine diffusion extracellular to periplasm, no gene assigned.
- cytosine [extracellular space] -> cytosine [periplasm]. cytosine diffusion extracellular to periplasm, no gene assigned.
- ATP [cytosol] + crotonobetaine [extracellular space] + H2O [cytosol] -> ADP [cytosol] + crotonobetaine [cytosol] + H+ [cytosol] + phosphate [cytosol]. Crotono-betaine ABC transport, encoded by unknown gene and Bacillus_subtilis_B_1__.RAST.CDS.3367 and Bacillus_subtilis_B_1__.RAST.CDS.3368. MetaNetX MNXR1315.
- ATP [cytosol] + 2 Citrate [extracellular space] + Fe3+ [extracellular space] + H2O [cytosol] -> ADP [cytosol] + 2 Citrate [cytosol] + Fe3+ [cytosol] + H+ [cytosol] + phosphate [cytosol]. iron (III) dicitrate transport via ABC system, encoded by Bacillus_subtilis_B_1__.RAST.CDS.338. MetaNetX MNXR2236.
- Citrate [cytosol] + Succinate [periplasm] -> Citrate [periplasm] + Succinate [cytosol]. Citrate transport via succinate antiport, periplasmatic, no gene assigned.
- Citrate [periplasm] + Succinate [cytosol] -> Citrate [cytosol] + Succinate [periplasm]. Citrate transport via succinate antiport, periplasmatic, no gene assigned.
- Citrate [cytosol] + H+ [cytosol] -> Citrate [extracellular space] + H+ [extracellular space]. Active Transport, no gene assigned. MetaNetX MNXR1176.
- Citrate [extracellular space] + H+ [extracellular space] -> Citrate [cytosol] + H+ [cytosol]. Active Transport, no gene assigned. MetaNetX MNXR1176.
- Citrate [cytosol] + H+ [cytosol] -> Citrate [periplasm] + H+ [periplasm]. Active Transport, periplasmatic, no gene assigned.
- Citrate [periplasm] -> Citrate [extracellular space]. Citrate diffusion extracellular to periplasm, no gene assigned.
- calcium(2+) [extracellular space] + Citrate [extracellular space] + H+ [extracellular space] -> calcium(2+) [cytosol] + Citrate [cytosol] + H+ [cytosol]. citrate-ca2[c]:H+ symporter, no gene assigned. MetaNetX MNXR27596.
- Citrate [extracellular space] -> Citrate [periplasm]. Citrate diffusion extracellular to periplasm, no gene assigned.
- Citrate [periplasm] + H+ [periplasm] -> Citrate [cytosol] + H+ [cytosol]. Active Transport, periplasmatic, no gene assigned.
- Succinate [periplasm] -> Succinate [extracellular space]. Succinate diffusion extracellular to periplasm, no gene assigned.
- H+ [extracellular space] + Succinate [extracellular space] -> H+ [cytosol] + Succinate [cytosol]. succinate transport via proton symport, no gene assigned. MetaNetX MNXR4949.
- H+ [cytosol] + Succinate [cytosol] -> H+ [extracellular space] + Succinate [extracellular space]. succinate transport via proton symport, no gene assigned. MetaNetX MNXR4949.
- Succinate [extracellular space] -> Succinate [periplasm]. Succinate diffusion extracellular to periplasm, no gene assigned.
- H+ [periplasm] + Succinate [periplasm] -> H+ [cytosol] + Succinate [cytosol]. succinate transport via proton symport, periplasmatic, no gene assigned.
- Succinate [cytosol] -> Succinate [periplasm]. Succinate transport via diffusion, periplasmatic, no gene assigned.
- H+ [cytosol] + Succinate [cytosol] -> H+ [periplasm] + Succinate [periplasm]. succinate transport via proton symport, periplasmatic, no gene assigned.
- Succinate [cytosol] -> Succinate [extracellular space]. Succinate transport via diffusion, no gene assigned.
- D-Fructose [extracellular space] + Phosphoenolpyruvate [cytosol] -> D-Fructose 1-phosphate [cytosol] + Pyruvate [cytosol]. D-fructose transport via PEP:Pyr PTS, encoded by Bacillus_subtilis_B_1__.RAST.CDS.2102 and unknown gene and Bacillus_subtilis_B_1__.RAST.CDS.2056 and Bacillus_subtilis_B_1__.RAST.CDS.2102 and Bacillus_subtilis_B_1__.RAST.CDS.2102. MetaNetX MNXR82881.
- galactitol [extracellular space] + Phosphoenolpyruvate [cytosol] -> Galactitol 1-phosphate [cytosol] + Pyruvate [cytosol]. Galactitol transport via PEP:Pyr PTS, encoded by unknown genes and Bacillus_subtilis_B_1__.RAST.CDS.2056 and unknown gene. MetaNetX MNXR2532.
- D-Glucosamine [extracellular space] + Phosphoenolpyruvate [cytosol] -> D-Glucosamine 6-phosphate [cytosol] + Pyruvate [cytosol]. D-glucosamine transport via PEP:Pyr PTS, encoded by unknown gene and Bacillus_subtilis_B_1__.RAST.CDS.2056. MetaNetX MNXR2545.
- D-glucose [extracellular space] + Phosphoenolpyruvate [cytosol] -> D-Glucose 6-phosphate [cytosol] + Pyruvate [cytosol]. D-glucose transport via PEP:Pyr PTS, encoded by ((Bacillus_subtilis_B_1__.RAST.CDS.2995 or Bacillus_subtilis_B_1__.RAST.CDS.2054) and Bacillus_subtilis_B_1__.RAST.CDS.2054 and Bacillus_subtilis_B_1__.RAST.CDS.2054) or ((Bacillus_subtilis_B_1__.RAST.CDS.2054 or Bacillus_subtilis_B_1__.RAST.CDS.2995) and Bacillus_subtilis_B_1__.RAST.CDS.2056 and Bacillus_subtilis_B_1__.RAST.CDS.2054 and unknown gene and Bacillus_subtilis_B_1__.RAST.CDS.2054) or (Bacillus_subtilis_B_1__.RAST.CDS.1201 and Bacillus_subtilis_B_1__.RAST.CDS.1201). MetaNetX MNXR93928.
- ATP [cytosol] + glycine betaine [extracellular space] + H2O [cytosol] -> ADP [cytosol] + glycine betaine [cytosol] + H+ [cytosol] + phosphate [cytosol]. Glycine betaine transport via ABC system, encoded by (Bacillus_subtilis_B_1__.RAST.CDS.3368 and Bacillus_subtilis_B_1__.RAST.CDS.3367 and unknown gene) or Bacillus_subtilis_B_1__.RAST.CDS.3367. MetaNetX MNXR2744.
- glycine betaine [cytosol] + H+ [cytosol] -> glycine betaine [periplasm] + H+ [periplasm]. Glycine betaine transport via proton symport, reversible, periplasmatic, no gene assigned.
- glycine betaine [periplasm] + H+ [periplasm] -> glycine betaine [cytosol] + H+ [cytosol]. Glycine betaine transport via proton symport, reversible, periplasmatic, no gene assigned.
- glycine betaine [cytosol] + H+ [cytosol] -> glycine betaine [extracellular space] + H+ [extracellular space]. Glycine betaine transport via proton symport, reversible, encoded by Bacillus_subtilis_B_1__.RAST.CDS.3952. MetaNetX MNXR2745.
- glycine betaine [extracellular space] -> glycine betaine [periplasm]. glycine betaine diffusion extracellular to periplasm, no gene assigned.
- glycine betaine [periplasm] -> glycine betaine [extracellular space]. glycine betaine diffusion extracellular to periplasm, no gene assigned.
- glycine betaine [extracellular space] + H+ [extracellular space] -> glycine betaine [cytosol] + H+ [cytosol]. Glycine betaine transport via proton symport, reversible, encoded by Bacillus_subtilis_B_1__.RAST.CDS.3952. MetaNetX MNXR2745.
- ATP [cytosol] + H2O [cytosol] + hexanesulfonate [extracellular space] -> ADP [cytosol] + H+ [cytosol] + hexanesulfonate [cytosol] + phosphate [cytosol]. hexanesulfonate transport via ABC system, encoded by Bacillus_subtilis_B_1__.RAST.CDS.1544 and Bacillus_subtilis_B_1__.RAST.CDS.1543 and Bacillus_subtilis_B_1__.RAST.CDS.1542. MetaNetX MNXR79916.
- Lactose [extracellular space] + Phosphoenolpyruvate [cytosol] -> Lactose 6-phosphate [cytosol] + Pyruvate [cytosol]. Lactose transport via PEP:Pyr PTS (EC 2.8.3.1), encoded by Bacillus_subtilis_B_1__.RAST.CDS.1869 or Bacillus_subtilis_B_1__.RAST.CDS.1870 or Bacillus_subtilis_B_1__.RAST.CDS.1869. MetaNetX MNXR3198.
- L-cysteate(1-) [extracellular space] + ATP [cytosol] + H2O [cytosol] -> L-cysteate(1-) [cytosol] + ADP [cytosol] + H+ [cytosol] + phosphate [cytosol]. L-cysteate transport via ABC system, encoded by Bacillus_subtilis_B_1__.RAST.CDS.1544 and Bacillus_subtilis_B_1__.RAST.CDS.1543 and Bacillus_subtilis_B_1__.RAST.CDS.1542. MetaNetX MNXR27800.
- ATP [cytosol] + H2O [cytosol] + Maltohexaose [extracellular space] -> ADP [cytosol] + H+ [cytosol] + Maltohexaose [cytosol] + phosphate [cytosol]. maltohexaose transport via ABC system, encoded by Bacillus_subtilis_B_1__.RAST.CDS.3356. MetaNetX MNXR55687.
- ATP [cytosol] + H2O [cytosol] + maltotriose [extracellular space] -> ADP [cytosol] + H+ [cytosol] + maltotriose [cytosol] + phosphate [cytosol]. Maltotriose transport via ABC system (EC 3.6.3), encoded by Bacillus_subtilis_B_1__.RAST.CDS.3356 and unknown genes. MetaNetX MNXR55689.
- Maltose [extracellular space] + Phosphoenolpyruvate [cytosol] -> Maltose 6-phosphate [cytosol] + Pyruvate [cytosol]. maltose transport via PEP:Pyr PTS, encoded by Bacillus_subtilis_B_1__.RAST.CDS.1201 and unknown gene and Bacillus_subtilis_B_1__.RAST.CDS.1201 and Bacillus_subtilis_B_1__.RAST.CDS.2056. MetaNetX MNXR3404.
- ATP [cytosol] + H2O [cytosol] + mannotriose (beta-1,4) [extracellular space] -> ADP [cytosol] + H+ [cytosol] + mannotriose (beta-1,4) [cytosol] + phosphate [cytosol]. mannotriose transport via ABC transporter, no gene assigned.
- ATP [cytosol] + H2O [cytosol] + D-Mannose [extracellular space] -> ADP [cytosol] + H+ [cytosol] + D-Mannose [cytosol] + phosphate [cytosol]. mannose transport via ABC transporter, no gene assigned.
- H+ [cytosol] + D-Mannose [cytosol] -> H+ [extracellular space] + D-Mannose [extracellular space]. D-mannose transport in via proton symport reversible, encoded by Bacillus_subtilis_B_1__.RAST.CDS.3245. MetaNetX MNXR3431.
- D-Mannose [extracellular space] + Phosphoenolpyruvate [cytosol] -> D-Mannose 6-phosphate [cytosol] + Pyruvate [cytosol]. D-mannose transport via PEP:Pyr PTS, encoded by Bacillus_subtilis_B_1__.RAST.CDS.3644 and Bacillus_subtilis_B_1__.RAST.CDS.2056 and unknown gene and Bacillus_subtilis_B_1__.RAST.CDS.3644 and Bacillus_subtilis_B_1__.RAST.CDS.3644. MetaNetX MNXR3429.
- H+ [extracellular space] + D-Mannose [extracellular space] -> H+ [cytosol] + D-Mannose [cytosol]. D-mannose transport in via proton symport reversible, encoded by Bacillus_subtilis_B_1__.RAST.CDS.3245. MetaNetX MNXR3431.
- D-Mannose [cytosol] + Sodium [cytosol] -> D-Mannose [periplasm] + Sodium [periplasm]. D-Mannose Transport via Sodium Symport, periplasmatic, no gene assigned.
- D-Mannose [periplasm] + Sodium [periplasm] -> D-Mannose [cytosol] + Sodium [cytosol]. D-Mannose Transport via Sodium Symport, periplasmatic, no gene assigned.
- D-Mannose [periplasm] -> D-Mannose [extracellular space]. D-Mannose diffusion extracellular to periplasm, no gene assigned.
- D-Mannose [extracellular space] -> D-Mannose [periplasm]. D-Mannose diffusion extracellular to periplasm, no gene assigned.
- D-Glutamate [cytosol] + H+ [extracellular space] + D-Mannose [extracellular space] -> D-Glutamate [extracellular space] + H+ [cytosol] + D-Mannose [cytosol]. glucose/mannose:H+ permease, encoded by Bacillus_subtilis_B_1__.RAST.CDS.3245.
- D-Glutamate [extracellular space] + H+ [extracellular space] -> D-Glutamate [cytosol] + H+ [cytosol]. D-glutamate transport in via proton symport, no gene assigned.
- D-Glutamate [cytosol] + H+ [cytosol] -> D-Glutamate [extracellular space] + H+ [extracellular space]. D-glutamate transport in via proton symport, no gene assigned.
- ATP [cytosol] + H2O [cytosol] + D-Methionine [extracellular space] -> ADP [cytosol] + H+ [cytosol] + D-Methionine [cytosol] + phosphate [cytosol]. D-methionine transport via ABC system, encoded by Bacillus_subtilis_B_1__.RAST.CDS.954 and (Bacillus_subtilis_B_1__.RAST.CDS.955 or Bacillus_subtilis_B_1__.RAST.CDS.1571) and unknown gene. MetaNetX MNXR3489.
- ATP [cytosol] + H2O [cytosol] + L-Methionine Sulfoxide [extracellular space] -> ADP [cytosol] + H+ [cytosol] + L-Methionine Sulfoxide [cytosol] + phosphate [cytosol]. L-methionine S-oxide transport via ABC system, encoded by Bacillus_subtilis_B_1__.RAST.CDS.954 and (Bacillus_subtilis_B_1__.RAST.CDS.1571 or Bacillus_subtilis_B_1__.RAST.CDS.955) and unknown gene. MetaNetX MNXR3496.
- ATP [cytosol] + H2O [cytosol] + L-methionine-R-sulfoxide [extracellular space] -> ADP [cytosol] + H+ [cytosol] + L-methionine-R-sulfoxide [cytosol] + phosphate [cytosol]. L-methionine R-oxide transport via ABC system, encoded by Bacillus_subtilis_B_1__.RAST.CDS.954 and (Bacillus_subtilis_B_1__.RAST.CDS.1571 or Bacillus_subtilis_B_1__.RAST.CDS.955) and unknown gene. MetaNetX MNXR27805.
- ATP [cytosol] + H2O [cytosol] + L-methionine [extracellular space] -> ADP [cytosol] + H+ [cytosol] + L-methionine [cytosol] + phosphate [cytosol]. L-methionine transport via ABC system, encoded by (Bacillus_subtilis_B_1__.RAST.CDS.955 or Bacillus_subtilis_B_1__.RAST.CDS.1571) and unknown gene and Bacillus_subtilis_B_1__.RAST.CDS.954. MetaNetX MNXR3503.
- H+ [cytosol] + L-methionine [cytosol] -> H+ [periplasm] + L-methionine [periplasm]. L-methionine reversible transport via proton symport, periplasmatic, no gene assigned.
- L-methionine [periplasm] -> L-methionine [extracellular space]. L-methionine diffusion extracellular to periplasm, no gene assigned.
- L-methionine [extracellular space] -> L-methionine [periplasm]. L-methionine diffusion extracellular to periplasm, no gene assigned.
- H+ [periplasm] + L-methionine [periplasm] -> H+ [cytosol] + L-methionine [cytosol]. L-methionine reversible transport via proton symport, periplasmatic, no gene assigned.
- H+ [cytosol] + L-methionine [cytosol] -> H+ [extracellular space] + L-methionine [extracellular space]. L-methionine reversible transport via proton symport, no gene assigned.
- H+ [extracellular space] + L-methionine [extracellular space] -> H+ [cytosol] + L-methionine [cytosol]. L-methionine reversible transport via proton symport, no gene assigned.
- D-Mannitol [extracellular space] + Phosphoenolpyruvate [cytosol] -> D-Mannitol 1-phosphate [cytosol] + Pyruvate [cytosol]. mannitol transport via PEP:Pyr PTS, encoded by Bacillus_subtilis_B_1__.RAST.CDS.2616 and (Bacillus_subtilis_B_1__.RAST.CDS.2616 or Bacillus_subtilis_B_1__.RAST.CDS.2615) and unknown gene and (Bacillus_subtilis_B_1__.RAST.CDS.2615 or Bacillus_subtilis_B_1__.RAST.CDS.2616) and Bacillus_subtilis_B_1__.RAST.CDS.2056. MetaNetX MNXR38088.
- ATP [cytosol] + H2O [cytosol] + 3-(n-Morpholino)Propanesulfonic Acid [extracellular space] -> ADP [cytosol] + H+ [cytosol] + 3-(n-Morpholino)Propanesulfonic Acid [cytosol] + phosphate [cytosol]. MOPS transport via ABC system, encoded by Bacillus_subtilis_B_1__.RAST.CDS.1543 and Bacillus_subtilis_B_1__.RAST.CDS.1544 and Bacillus_subtilis_B_1__.RAST.CDS.1542. MetaNetX MNXR79918.
- ATP [cytosol] + H2O [cytosol] + methanesulfonate [extracellular space] -> ADP [cytosol] + H+ [cytosol] + methanesulfonate [cytosol] + phosphate [cytosol]. methanesulfonate transport via ABC system (periplasm), encoded by Bacillus_subtilis_B_1__.RAST.CDS.1543 and Bacillus_subtilis_B_1__.RAST.CDS.1544 and Bacillus_subtilis_B_1__.RAST.CDS.1542. MetaNetX MNXR3635.
- ATP [cytosol] + H2O [cytosol] + D-ribose [extracellular space] -> ADP [cytosol] + H+ [cytosol] + phosphate [cytosol] + D-ribose [cytosol]. D-ribose transport via ABC system (EC 3.6.3.17), encoded by Bacillus_subtilis_B_1__.RAST.CDS.618 and Bacillus_subtilis_B_1__.RAST.CDS.620 and Bacillus_subtilis_B_1__.RAST.CDS.619 and Bacillus_subtilis_B_1__.RAST.CDS.621. MetaNetX MNXR69860.
- Phosphoenolpyruvate [cytosol] + Salicin [extracellular space] -> Pyruvate [cytosol] + Salicin 6-phosphate [cytosol]. salicin transport via PEP:Pyr PTS, encoded by Bacillus_subtilis_B_1__.RAST.CDS.2056 and unknown genes. MetaNetX MNXR55898.
- Phosphoenolpyruvate [cytosol] + Sucrose [extracellular space] -> Pyruvate [cytosol] + Sucrose 6-phosphate [cytosol]. sucrose transport via PEP:Pyr PTS (EC 2.7.1.69), encoded by Bacillus_subtilis_B_1__.RAST.CDS.2056 and unknown gene and Bacillus_subtilis_B_1__.RAST.CDS.396 and Bacillus_subtilis_B_1__.RAST.CDS.396. MetaNetX MNXR4963.
- ATP [cytosol] + H2O [cytosol] + Taurine [extracellular space] -> ADP [cytosol] + H+ [cytosol] + phosphate [cytosol] + Taurine [cytosol]. taurine transport via ABC system (EC 3.6.3.36), encoded by Bacillus_subtilis_B_1__.RAST.CDS.1543 and Bacillus_subtilis_B_1__.RAST.CDS.1544 and Bacillus_subtilis_B_1__.RAST.CDS.1542. MetaNetX MNXR4988.
- ATP [cytosol] + H2O [cytosol] + Thiamin [extracellular space] -> ADP [cytosol] + H+ [cytosol] + phosphate [cytosol] + Thiamin [cytosol]. thiamine transport via ABC system, encoded by unknown gene and Bacillus_subtilis_B_1__.RAST.CDS.1991 and Bacillus_subtilis_B_1__.RAST.CDS.1992. MetaNetX MNXR5051.
- H+ [extracellular space] + Thiamin [cytosol] -> H+ [cytosol] + Thiamin [extracellular space]. Thiamine Transport in via Proton Antiport, no gene assigned. MetaNetX MNXR104829.
- Sodium [extracellular space] + Thiamin [extracellular space] -> Sodium [cytosol] + Thiamin [cytosol]. Thiamin sodium symporter, no gene assigned.
- H+ [periplasm] + Thiamin [cytosol] -> H+ [cytosol] + Thiamin [periplasm]. Thiamine Transport in via Proton Antiport, periplasmatic, no gene assigned.
- Thiamin [periplasm] -> Thiamin [extracellular space]. Thiamin diffusion extracellular to periplasm, no gene assigned.
- H+ [cytosol] + Thiamin [extracellular space] -> H+ [extracellular space] + Thiamin [cytosol]. Thiamine Transport in via Proton Antiport, no gene assigned. MetaNetX MNXR104829.
- Thiamin [extracellular space] -> Thiamin [periplasm]. Thiamin diffusion extracellular to periplasm, no gene assigned.
- H+ [cytosol] + Thiamin [periplasm] -> H+ [periplasm] + Thiamin [cytosol]. Thiamine Transport in via Proton Antiport, periplasmatic, no gene assigned.
- Phosphoenolpyruvate [cytosol] + Trehalose [extracellular space] -> Pyruvate [cytosol] + alpha,alpha-Trehalose 6-phosphate [cytosol]. trehalose transport via PEP:Pyr PTS (EC 2.7.1.69), encoded by Bacillus_subtilis_B_1__.RAST.CDS.2056 and unknown gene and Bacillus_subtilis_B_1__.RAST.CDS.1242 and Bacillus_subtilis_B_1__.RAST.CDS.1242. MetaNetX MNXR5126.
- ATP [cytosol] + H2O [cytosol] + aldehydo-D-xylose [extracellular space] -> ADP [cytosol] + H+ [cytosol] + phosphate [cytosol] + aldehydo-D-xylose [cytosol]. D-xylose transport via ABC system, no gene assigned. MetaNetX MNXR79874.
- aldehydo-D-xylose [cytosol] -> aldehydo-D-xylose [periplasm]. D-Xylose Reversible Transport, periplasmatic, no gene assigned.
- aldehydo-D-xylose [periplasm] -> aldehydo-D-xylose [extracellular space]. aldehydo-D-xylose diffusion extracellular to periplasm, no gene assigned.
- aldehydo-D-xylose [extracellular space] -> aldehydo-D-xylose [periplasm]. aldehydo-D-xylose diffusion extracellular to periplasm, no gene assigned.
- aldehydo-D-xylose [periplasm] -> aldehydo-D-xylose [cytosol]. D-Xylose Reversible Transport, periplasmatic, no gene assigned.
- aldehydo-D-xylose [cytosol] -> aldehydo-D-xylose [extracellular space]. D-Xylose Reversible Transport, encoded by Bacillus_subtilis_B_1__.RAST.CDS.805 or Bacillus_subtilis_B_1__.RAST.CDS.2439. MetaNetX MNXR105270.
- aldehydo-D-xylose [extracellular space] -> aldehydo-D-xylose [cytosol]. D-Xylose Reversible Transport, encoded by Bacillus_subtilis_B_1__.RAST.CDS.805 or Bacillus_subtilis_B_1__.RAST.CDS.2439. MetaNetX MNXR105270.
- R-6-Hydroxywarfarin Glucuronate [periplasm] + H+ [periplasm] -> R-6-Hydroxywarfarin Glucuronate [cytosol] + H+ [cytosol]. Glucuronate transport in via proton symport R-6-Hydroxywarfarin Glucuronate, periplasmatic, no gene assigned.
- R-7-Hydroxy Warfarin Glucuronate [periplasm] + H+ [periplasm] -> R-7-Hydroxy Warfarin Glucuronate [cytosol] + H+ [cytosol]. Glucuronate transport in via proton symport R-7-Hydroxy Warfarin Glucuronate, periplasmatic, no gene assigned.
- R-8-Hydroxywarfarin Glucuronate [periplasm] + H+ [periplasm] -> R-8-Hydroxywarfarin Glucuronate [cytosol] + H+ [cytosol]. Glucuronate transport in via proton symport R-8-Hydroxywarfarin Glucuronate, periplasmatic, no gene assigned.
- ATP [cytosol] + cellobiose [extracellular space] + H2O [cytosol] -> ADP [cytosol] + cellobiose [cytosol] + H+ [cytosol] + phosphate [cytosol]. Cellobiose transport via ATP transporter, no gene assigned.
- ATP [cytosol] + D-Galactose [extracellular space] + H2O [cytosol] -> ADP [cytosol] + D-Galactose [cytosol] + H+ [cytosol] + phosphate [cytosol]. D-galactose transport via ABC system (EC 3.6.3.17), no gene assigned. MetaNetX MNXR50923.
- D-Galactose [cytosol] -> D-Galactose [periplasm]. Galactose Transport (Uniport), periplasmatic, no gene assigned.
- D-Galactose [periplasm] + 2 H+ [periplasm] -> D-Galactose [cytosol] + 2 H+ [cytosol]. D-Galactose Transport via Proton Symport, periplasmatic, no gene assigned.
- D-Galactose [cytosol] -> D-Galactose [extracellular space]. Galactose Transport (Uniport), no gene assigned. MetaNetX MNXR100025.
- D-Galactose [extracellular space] -> D-Galactose [periplasm]. D-Galactose diffusion extracellular to periplasm, no gene assigned.
- D-Galactose [periplasm] -> D-Galactose [cytosol]. Galactose Transport (Uniport), periplasmatic, no gene assigned.
- D-Galactose [periplasm] -> D-Galactose [extracellular space]. D-Galactose diffusion extracellular to periplasm, no gene assigned.
- D-Galactose [extracellular space] + 2 H+ [extracellular space] -> D-Galactose [cytosol] + 2 H+ [cytosol]. D-Galactose Transport via Proton Symport, encoded by Bacillus_subtilis_B_1__.RAST.CDS.805. MetaNetX MNXR100027.
- D-Galactose [extracellular space] -> D-Galactose [cytosol]. Galactose Transport (Uniport), no gene assigned. MetaNetX MNXR100025.
- ATP [cytosol] + H2O [cytosol] + L-isoleucine [extracellular space] -> ADP [cytosol] + H+ [cytosol] + L-isoleucine [cytosol] + phosphate [cytosol]. L-isoleucine transport via ABC system, encoded by 367928.6.475_22.peg or 367928.6.476_23.peg or 367928.6.477_26.peg or 367928.6.478_25.peg or 367928.6.479_24.peg or 367928.6.64_23.peg or 367928.6.65_26.peg or 367928.6.66_25.peg or 367928.6.67_24.peg or 367928.6.68_22.peg. MetaNetX MNXR3094.
- H+ [cytosol] + L-isoleucine [cytosol] -> H+ [periplasm] + L-isoleucine [periplasm]. L-isoleucine reversible transport via proton symport, periplasmatic, no gene assigned.
- H+ [periplasm] + L-isoleucine [periplasm] -> H+ [cytosol] + L-isoleucine [cytosol]. L-isoleucine reversible transport via proton symport, periplasmatic, no gene assigned.
- L-isoleucine [cytosol] -> L-isoleucine [extracellular space]. Transport of L-Isoleucine  via Diffusion, encoded by 367928.6.693_30.peg. MetaNetX MNXR100824.
- L-isoleucine [extracellular space] -> L-isoleucine [periplasm]. L-isoleucine diffusion extracellular to periplasm, no gene assigned.
- L-isoleucine [periplasm] -> L-isoleucine [extracellular space]. L-isoleucine diffusion extracellular to periplasm, no gene assigned.
- H+ [extracellular space] + L-isoleucine [extracellular space] -> H+ [cytosol] + L-isoleucine [cytosol]. L-isoleucine reversible transport via proton symport, encoded by g.210980.CDS.1465. MetaNetX MNXR3095.
- L-isoleucine [cytosol] -> L-isoleucine [periplasm]. Transport of L-Isoleucine  via Diffusion, periplasmatic, no gene assigned.
- H+ [cytosol] + L-isoleucine [cytosol] -> H+ [extracellular space] + L-isoleucine [extracellular space]. L-isoleucine reversible transport via proton symport, encoded by g.210980.CDS.1465. MetaNetX MNXR3095.
- ATP [cytosol] + H2O [cytosol] + Lactose [extracellular space] -> ADP [cytosol] + H+ [cytosol] + Lactose [cytosol] + phosphate [cytosol]. lactose transport via ABC system (import), no gene assigned. MetaNetX MNXR3207.
- H+ [cytosol] + Lactose [cytosol] -> H+ [extracellular space] + Lactose [extracellular space]. Lactose transport via proton symport, encoded by M018_RS0100635. MetaNetX MNXR3208.
- Lactose [extracellular space] -> Lactose [periplasm]. Lactose diffusion extracellular to periplasm, no gene assigned.
- Lactose [periplasm] -> Lactose [extracellular space]. Lactose diffusion extracellular to periplasm, no gene assigned.
- H+ [extracellular space] + Lactose [extracellular space] -> H+ [cytosol] + Lactose [cytosol]. Lactose transport via proton symport, encoded by M018_RS0100635. MetaNetX MNXR3208.
- H+ [cytosol] + Lactose [cytosol] -> H+ [periplasm] + Lactose [periplasm]. Lactose transport via proton symport, periplasmatic, no gene assigned.
- H+ [periplasm] + Lactose [periplasm] -> H+ [cytosol] + Lactose [cytosol]. Lactose transport via proton symport, periplasmatic, no gene assigned.
- ATP [cytosol] + H2O [cytosol] + L-leucine [extracellular space] -> ADP [cytosol] + H+ [cytosol] + L-leucine [cytosol] + phosphate [cytosol]. L-leucine transport via ABC system, encoded by 367928.6.475_22.peg or 367928.6.476_23.peg or 367928.6.477_26.peg or 367928.6.478_25.peg or 367928.6.479_24.peg or 367928.6.64_23.peg or 367928.6.65_26.peg or 367928.6.66_25.peg or 367928.6.67_24.peg or 367928.6.68_22.peg. MetaNetX MNXR3222.
- L-leucine [cytosol] -> L-leucine [extracellular space]. Transport of L-Leucine  via Diffusion, encoded by 478749.5.3401_29.peg. MetaNetX MNXR101057.
- L-leucine [extracellular space] -> L-leucine [periplasm]. L-leucine diffusion extracellular to periplasm, no gene assigned.
- L-leucine [periplasm] -> L-leucine [extracellular space]. L-leucine diffusion extracellular to periplasm, no gene assigned.
- H+ [extracellular space] + L-leucine [extracellular space] -> H+ [cytosol] + L-leucine [cytosol]. L-leucine reversible transport via proton symport, encoded by g.210980.CDS.1465. MetaNetX MNXR3223.
- H+ [cytosol] + L-leucine [cytosol] -> H+ [periplasm] + L-leucine [periplasm]. L-leucine reversible transport via proton symport, periplasmatic, no gene assigned.
- H+ [periplasm] + L-leucine [periplasm] -> H+ [cytosol] + L-leucine [cytosol]. L-leucine reversible transport via proton symport, periplasmatic, no gene assigned.
- H+ [cytosol] + L-leucine [cytosol] -> H+ [extracellular space] + L-leucine [extracellular space]. L-leucine reversible transport via proton symport, encoded by g.210980.CDS.1465. MetaNetX MNXR3223.
- L-leucine [cytosol] -> L-leucine [periplasm]. Transport of L-Leucine  via Diffusion, periplasmatic, no gene assigned.
- ATP [cytosol] + H2O [cytosol] + Melibiose [extracellular space] -> ADP [cytosol] + H+ [cytosol] + Melibiose [cytosol] + phosphate [cytosol]. melibiose transport via ABC system (import), no gene assigned.
- H+ [cytosol] + Melibiose [cytosol] -> H+ [extracellular space] + Melibiose [extracellular space]. Melibiose transport in via symport, reversible, encoded by Bacillus_subtilis_B_1__.RAST.CDS.1892. MetaNetX MNXR3479.
- Melibiose [extracellular space] -> Melibiose [periplasm]. Melibiose diffusion extracellular to periplasm, no gene assigned.
- Melibiose [periplasm] -> Melibiose [extracellular space]. Melibiose diffusion extracellular to periplasm, no gene assigned.
- H+ [extracellular space] + Melibiose [extracellular space] -> H+ [cytosol] + Melibiose [cytosol]. Melibiose transport in via symport, reversible, encoded by Bacillus_subtilis_B_1__.RAST.CDS.1892. MetaNetX MNXR3479.
- H+ [cytosol] + Melibiose [cytosol] -> H+ [periplasm] + Melibiose [periplasm]. Melibiose transport in via symport, reversible, periplasmatic, no gene assigned.
- H+ [periplasm] + Melibiose [periplasm] -> H+ [cytosol] + Melibiose [cytosol]. Melibiose transport in via symport, reversible, periplasmatic, no gene assigned.
- ATP [cytosol] + H2O [cytosol] + L-valine [extracellular space] -> ADP [cytosol] + H+ [cytosol] + phosphate [cytosol] + L-valine [cytosol]. L-valine transport via ABC system, encoded by 367928.6.475_22.peg or 367928.6.476_23.peg or 367928.6.477_26.peg or 367928.6.478_25.peg or 367928.6.479_24.peg or 367928.6.64_23.peg or 367928.6.65_26.peg or 367928.6.66_25.peg or 367928.6.67_24.peg or 367928.6.68_22.peg. MetaNetX MNXR5322.
- L-valine [cytosol] -> L-valine [extracellular space]. L-Valine Transport via Diffusion (Extracellular to Cytosol), encoded by 367928.6.693_30.peg. MetaNetX MNXR105190.
- H+ [extracellular space] + L-valine [extracellular space] -> H+ [cytosol] + L-valine [cytosol]. L-valine reversible transport via proton symport, encoded by g.210980.CDS.1465. MetaNetX MNXR5323.
- H+ [cytosol] + L-valine [cytosol] -> H+ [extracellular space] + L-valine [extracellular space]. L-valine reversible transport via proton symport, encoded by g.210980.CDS.1465. MetaNetX MNXR5323.
- L-valine [extracellular space] -> L-valine [periplasm]. L-valine diffusion extracellular to periplasm, no gene assigned.
- L-valine [periplasm] -> L-valine [extracellular space]. L-valine diffusion extracellular to periplasm, no gene assigned.
- H+ [periplasm] + L-valine [periplasm] -> H+ [cytosol] + L-valine [cytosol]. L-valine reversible transport via proton symport, periplasmatic, no gene assigned.
- L-valine [cytosol] -> L-valine [periplasm]. L-Valine Transport via Diffusion (Extracellular to Cytosol), periplasmatic, no gene assigned.
- H+ [cytosol] + L-valine [cytosol] -> H+ [periplasm] + L-valine [periplasm]. L-valine reversible transport via proton symport, periplasmatic, no gene assigned.
- ATP [cytosol] + Glycerol 3-phosphate [extracellular space] + H2O [cytosol] -> ADP [cytosol] + Glycerol 3-phosphate [cytosol] + H+ [cytosol] + phosphate [cytosol]. sn-Glycerol 3-phosphate transport via ABC system (EC 3.6.3.20), encoded by BBBR_RS02780 or BBBR_RS02785. MetaNetX MNXR2750.
- Glycerol 3-phosphate [cytosol] + H+ [cytosol] -> Glycerol 3-phosphate [extracellular space] + H+ [extracellular space]. glycerol-3-phosphate transport in via proton symport, encoded by g.29565.CDS.3356. MetaNetX MNXR27795.
- Glycerol 3-phosphate [extracellular space] + H+ [extracellular space] -> Glycerol 3-phosphate [cytosol] + H+ [cytosol]. glycerol-3-phosphate transport in via proton symport, encoded by g.29565.CDS.3356. MetaNetX MNXR27795.
- Glycerol 3-phosphate [cytosol] + H+ [cytosol] -> Glycerol 3-phosphate [periplasm] + H+ [periplasm]. glycerol-3-phosphate transport in via proton symport, periplasmatic, no gene assigned.
- Glycerol 3-phosphate [periplasm] -> Glycerol 3-phosphate [extracellular space]. Glycerol 3-phosphate diffusion extracellular to periplasm, no gene assigned.
- Glycerol 3-phosphate [extracellular space] -> Glycerol 3-phosphate [periplasm]. Glycerol 3-phosphate diffusion extracellular to periplasm, no gene assigned.
- Glycerol 3-phosphate [periplasm] + H+ [periplasm] -> Glycerol 3-phosphate [cytosol] + H+ [cytosol]. glycerol-3-phosphate transport in via proton symport, periplasmatic, no gene assigned.
- ATP [cytosol] + H2O [cytosol] + sulfate [extracellular space] -> ADP [cytosol] + H+ [cytosol] + phosphate [cytosol] + sulfate [cytosol]. sulfate transport via ABC system (EC 3.6.3.25), encoded by unknown genes and BBBR_RS07415. MetaNetX MNXR4968.
- H+ [cytosol] + sulfate [cytosol] -> H+ [periplasm] + sulfate [periplasm]. sulfate transport in via proton symport, periplasmatic, no gene assigned.
- H+ [periplasm] + sulfate [periplasm] -> H+ [cytosol] + sulfate [cytosol]. sulfate transport in via proton symport, periplasmatic, no gene assigned.
- Folate [periplasm] + sulfate [cytosol] -> Folate [cytosol] + sulfate [periplasm]. Folate Transport by Oats, periplasmatic, no gene assigned.
- Folate [cytosol] + H+ [cytosol] -> Folate [periplasm] + H+ [periplasm]. FOLt, periplasmatic, no gene assigned.
- Folate [periplasm] -> Folate [extracellular space]. Folate diffusion extracellular to periplasm, no gene assigned.
- Folate [extracellular space] -> Folate [periplasm]. Folate diffusion extracellular to periplasm, no gene assigned.
- Folate [periplasm] + H+ [periplasm] -> Folate [cytosol] + H+ [cytosol]. FOLt, periplasmatic, no gene assigned.
- Folate [cytosol] + H+ [cytosol] -> Folate [extracellular space] + H+ [extracellular space]. Folate Transport via Proton Symport, no gene assigned. MetaNetX MNXR99612.
- Folate [extracellular space] + H+ [extracellular space] -> Folate [cytosol] + H+ [cytosol]. Folate Transport via Proton Symport, no gene assigned. MetaNetX MNXR99612.
- Folate [cytosol] + sulfate [periplasm] -> Folate [periplasm] + sulfate [cytosol]. Folate Transport by Oats, periplasmatic, no gene assigned.
- H+ [cytosol] + sulfate [cytosol] -> H+ [extracellular space] + sulfate [extracellular space]. sulfate transport in via proton symport, encoded by g.210980.CDS.1911. MetaNetX MNXR4870.
- sulfate [extracellular space] -> sulfate [periplasm]. sulfate diffusion extracellular to periplasm, no gene assigned.
- sulfate [periplasm] -> sulfate [extracellular space]. sulfate diffusion extracellular to periplasm, no gene assigned.
- H+ [extracellular space] + sulfate [extracellular space] -> H+ [cytosol] + sulfate [cytosol]. sulfate transport in via proton symport, encoded by g.210980.CDS.1911. MetaNetX MNXR4870.
- ATP [cytosol] + H2O [cytosol] + L-proline [extracellular space] -> ADP [cytosol] + H+ [cytosol] + phosphate [cytosol] + L-proline [cytosol]. L-proline transport via ABC system, encoded by 476272.5.peg.2780 and 476272.5.peg.2781 and 476272.5.peg.2782. MetaNetX MNXR4453.
- L-proline [cytosol] -> L-proline [periplasm]. Transport of Proline via Pat4, periplasmatic, no gene assigned.
- L-proline [periplasm] -> L-proline [extracellular space]. L-proline diffusion extracellular to periplasm, no gene assigned.
- L-proline [extracellular space] -> L-proline [periplasm]. L-proline diffusion extracellular to periplasm, no gene assigned.
- Sodium [periplasm] + L-proline [periplasm] -> Sodium [cytosol] + L-proline [cytosol]. proline transporter, periplasmatic, no gene assigned.
- Sodium [cytosol] + L-proline [cytosol] -> Sodium [periplasm] + L-proline [periplasm]. proline transporter, periplasmatic, no gene assigned.
- H+ [periplasm] + L-proline [periplasm] -> H+ [cytosol] + L-proline [cytosol]. L-Proline Reversible Transport via Proton Symport, periplasmatic, no gene assigned.
- L-proline [cytosol] -> L-proline [extracellular space]. Transport of Proline via Pat4, encoded by Bacillus_subtilis_B_1__.RAST.CDS.1525. MetaNetX MNXR4457.
- H+ [extracellular space] + L-proline [extracellular space] -> H+ [cytosol] + L-proline [cytosol]. L-Proline Reversible Transport via Proton Symport, no gene assigned. MetaNetX MNXR103211.
- H+ [cytosol] + L-proline [cytosol] -> H+ [extracellular space] + L-proline [extracellular space]. L-Proline Reversible Transport via Proton Symport, no gene assigned. MetaNetX MNXR103211.
- Sodium [extracellular space] + L-proline [extracellular space] -> Sodium [cytosol] + L-proline [cytosol]. proline transporter, encoded by g.210980.CDS.2224 or g.210980.CDS.1403. MetaNetX MNXR4455.
- H+ [cytosol] + L-proline [cytosol] -> H+ [periplasm] + L-proline [periplasm]. L-Proline Reversible Transport via Proton Symport, periplasmatic, no gene assigned.
- Sodium [cytosol] + L-proline [cytosol] -> Sodium [extracellular space] + L-proline [extracellular space]. proline transporter, encoded by g.210980.CDS.2224 or g.210980.CDS.1403. MetaNetX MNXR4455.
- ATP [cytosol] + H2O [cytosol] + Putrescine [extracellular space] -> ADP [cytosol] + H+ [cytosol] + phosphate [cytosol] + Putrescine [cytosol]. Putrescine-ABC transport (EC 3.6.3.31), encoded by (476272.5.peg.1353 and 476272.5.peg.1354 and 476272.5.peg.1355 and 476272.5.peg.1356) or (476272.5.peg.486 and 476272.5.peg.487 and 476272.5.peg.488 and 476272.5.peg.489). MetaNetX MNXR29076.